Generated by homology with MetaCyc database (JunGeng/Microbiota-D3): UDP-N-acetyl-D-galactosamine biosynthesis II
Organism: Pseudocoprococcus catus
4 reactions and 5 genes.

- ATP + D-Glucose => ADP + D-glucose-6-phosphate + H+ in the system. glucokinase;alpha-D-glucopyranose 6-kinase;ATP:D-glucose 6-phosphotransferase;hexokinase (EC 2.7.1.1, 2.7.1.2), encoded by WP_117528200.1.
- D-glucose-6-phosphate <=> beta-D-fructofuranose 6-phosphate in the system. phosphohexose isomerase;phosphoglucose isomerase;glucose-6-phosphate isomerase;Glucose-6-phosphate isomerase;glucose 6-phosphate isomerase (EC 5.3.1.9), encoded by WP_117527341.1 or WP_117528240.1.
- N-acetyl-alpha-D-glucosamine 1-phosphate + H+ + UTP => diphosphate + UDP-N-acetyl-alpha-D-glucosamine in the system. UDP-N-acetylglucosamine pyrophosphorylase;N-acetylglucosamine-1-phosphate uridylyltransferase;N-acetylglucosamine-1-phosphate uridyltransferase;UDP-N-acetylglucosamine diphosphorylase (EC 2.7.7.23), encoded by WP_117527526.1.
- UDP-N-acetyl-alpha-D-glucosamine <=> UDP-N-acetyl-alpha-D-galactosamine in the system. UDP-N-acetylglucosamine C4-epimerase;UDP-N-acetylgalactosamine 4-epimerase;UDP-N-acetylglucosamine 4-epimerase;UDP-N-acetylglucosamine 4'-epimerase;UDP-N-acetyl-glucosamine 4-epimerase (EC 5.1.3.7), encoded by WP_015512614.1.